Genome-scale metabolic model of Aspergillus oryzae (rpazuki/Organisms-Of-Interest): Transport, plasma membrane (Carbohydrates)
Organism: an organism or community that the file does not name
81 reactions and 12 genes.

1. D-Glucose plasma membrane transport
   D-glucose [extracellular space] -> D-glucose [cytosol]

2. MFS monosaccharide transporter
   alpha-D-glucose [extracellular space] -> alpha-D-glucose [cytosol]
   Genes: AO090020000259

3. MFS monosaccharide transporter
   alpha-D-glucose [extracellular space] -> alpha-D-glucose [cytosol]
   Genes: AO090026000494

4. MFS monosaccharide transporter
   alpha-D-glucose [extracellular space] -> alpha-D-glucose [cytosol]
   Genes: AO090010000126

5. MFS monosaccharide transporter
   alpha-D-glucose [extracellular space] -> alpha-D-glucose [cytosol]
   Genes: AO090020000696

6. MFS monosaccharide transporter
   alpha-D-glucose [extracellular space] -> alpha-D-glucose [cytosol]
   Genes: AO090038000167

7. MFS monosaccharide transporter
   alpha-D-glucose [extracellular space] -> alpha-D-glucose [cytosol]
   Genes: AO090102000255

8. MFS monosaccharide transporter
   alpha-D-glucose [extracellular space] -> alpha-D-glucose [cytosol]
   Genes: AO090010000470

9. MFS monosaccharide transporter
   beta-D-glucose [extracellular space] -> beta-D-glucose [cytosol]
   Genes: AO090020000259

10. MFS monosaccharide transporter
   beta-D-glucose [extracellular space] -> beta-D-glucose [cytosol]
   Genes: AO090026000494

11. MFS monosaccharide transporter
   beta-D-glucose [extracellular space] -> beta-D-glucose [cytosol]
   Genes: AO090010000126

12. MFS monosaccharide transporter
   beta-D-glucose [extracellular space] -> beta-D-glucose [cytosol]
   Genes: AO090020000696

13. MFS monosaccharide transporter
   beta-D-glucose [extracellular space] -> beta-D-glucose [cytosol]
   Genes: AO090038000167

14. MFS monosaccharide transporter
   beta-D-glucose [extracellular space] -> beta-D-glucose [cytosol]
   Genes: AO090102000255

15. MFS monosaccharide transporter
   beta-D-glucose [extracellular space] -> beta-D-glucose [cytosol]
   Genes: AO090010000470

16. MFS monosaccharide transporter
   D-galactose [extracellular space] -> D-galactose [cytosol]
   Genes: AO090020000259

17. MFS monosaccharide transporter
   D-galactose [extracellular space] -> D-galactose [cytosol]
   Genes: AO090026000494

18. MFS monosaccharide transporter
   D-galactose [extracellular space] -> D-galactose [cytosol]
   Genes: AO090010000126

19. MFS monosaccharide transporter
   D-galactose [extracellular space] -> D-galactose [cytosol]
   Genes: AO090020000696

20. MFS monosaccharide transporter
   D-galactose [extracellular space] -> D-galactose [cytosol]
   Genes: AO090038000167

21. MFS monosaccharide transporter
   D-galactose [extracellular space] -> D-galactose [cytosol]
   Genes: AO090102000255

22. MFS monosaccharide transporter
   D-galactose [extracellular space] -> D-galactose [cytosol]
   Genes: AO090010000470

23. MFS monosaccharide transporter
   D-fructose [extracellular space] -> D-fructose [cytosol]
   Genes: AO090020000259

24. MFS monosaccharide transporter
   D-fructose [extracellular space] -> D-fructose [cytosol]
   Genes: AO090026000494

25. MFS monosaccharide transporter
   D-fructose [extracellular space] -> D-fructose [cytosol]
   Genes: AO090010000126

26. MFS monosaccharide transporter
   D-fructose [extracellular space] -> D-fructose [cytosol]
   Genes: AO090020000696

27. MFS monosaccharide transporter
   D-fructose [extracellular space] -> D-fructose [cytosol]
   Genes: AO090038000167

28. MFS monosaccharide transporter
   D-fructose [extracellular space] -> D-fructose [cytosol]
   Genes: AO090102000255

29. MFS monosaccharide transporter
   D-fructose [extracellular space] -> D-fructose [cytosol]
   Genes: AO090010000470

30. MFS monosaccharide transporter
   D-mannose [extracellular space] -> D-mannose [cytosol]
   Genes: AO090020000259

31. MFS monosaccharide transporter
   D-mannose [extracellular space] -> D-mannose [cytosol]
   Genes: AO090026000494

32. MFS monosaccharide transporter
   D-mannose [extracellular space] -> D-mannose [cytosol]
   Genes: AO090010000126

33. MFS monosaccharide transporter
   D-mannose [extracellular space] -> D-mannose [cytosol]
   Genes: AO090020000696

34. MFS monosaccharide transporter
   D-mannose [extracellular space] -> D-mannose [cytosol]
   Genes: AO090038000167

35. MFS monosaccharide transporter
   D-mannose [extracellular space] -> D-mannose [cytosol]
   Genes: AO090102000255

36. MFS monosaccharide transporter
   D-mannose [extracellular space] -> D-mannose [cytosol]
   Genes: AO090010000470

37. Maltase permease
   maltose [extracellular space] -> maltose [cytosol]
   Genes: AO090038000233

38. Maltase permease
   maltose [extracellular space] -> maltose [cytosol]
   Genes: AO090103000130

39. Maltase permease
   maltose [extracellular space] -> maltose [cytosol]
   Genes: AO090011000538

40. Myo-inositol transporter
   myo-inositol [extracellular space] -> myo-inositol [cytosol]
   Genes: AO090120000021

41. Myo-inositol transporter
   myo-inositol [extracellular space] -> myo-inositol [cytosol]
   Genes: AO090023000988

42. Melibiose plasma membrane transport
   melibiose [extracellular space] -> melibiose [cytosol]

43. Trehalose plasma membrane transport
   alpha,alpha-trehalose [extracellular space] <-> alpha,alpha-trehalose [cytosol]

44. Ribose plasma membrane transport
   D-ribose [extracellular space] -> D-ribose [cytosol]

45. Mannitol plasma membrane transport
   D-mannitol [extracellular space] <-> D-mannitol [cytosol]

46. Sorbitol plasma membrane transport
   D-sorbitol [extracellular space] <-> D-sorbitol [cytosol]

47. N-acetylglucosamine plasma membrane transport
   N-acetyl-D-glucosamine [extracellular space] -> N-acetyl-D-glucosamine [cytosol]

48. Sorbose plasma membrane transport
   L-sorbose [extracellular space] -> L-sorbose [cytosol]

49. Arabinose plasma membrane transport
   D-arabinose [extracellular space] -> D-arabinose [cytosol]

50. L-arabinose plasma membrane transport
   L-arabinose [extracellular space] -> L-arabinose [cytosol]

51. Glycerol plasma membrane transport
   glycerol [extracellular space] <-> glycerol [cytosol]

52. D-Ribulose plasma membrane transport
   D-ribulose [extracellular space] -> D-ribulose [cytosol]

53. D-Xylose plasma membrane transport
   D-xylose [extracellular space] -> D-xylose [cytosol]

54. D-Xylulose plasma membrane transport
   D-xylulose [extracellular space] -> D-xylulose [cytosol]

55. L-Xylulose plasma membrane transport
   L-xylulose [extracellular space] -> L-xylulose [cytosol]

56. D-Arabitol plasma membrane transport
   D-arabinitol [extracellular space] <-> D-arabinitol [cytosol]

57. Xylitol plasma membrane transport
   xylitol [extracellular space] <-> xylitol [cytosol]

58. Lactose plasma membrane transport
   lactose [extracellular space] -> lactose [cytosol]

59. D-Gluconate plasma membrane transport
   D-gluconate [extracellular space] <-> D-gluconate [cytosol]

60. Tartrate plasma membrane transport
   tartrate [extracellular space] <-> tartrate [cytosol]

61. Propanoate plasma membrane transport
   propionate [extracellular space] <-> propionate [cytosol]

62. L-Ribulose plasma membrane transport
   L-ribulose [extracellular space] -> L-ribulose [cytosol]

63. Tagatose plasma membrane transport
   tagatose [extracellular space] -> tagatose [cytosol]

64. D-Galactonate plasma membrane transport
   D-galactonate [extracellular space] <-> D-galactonate [cytosol]

65. D-Glucono-1,5-lactone plasma membrane transport
   D-glucono-1,5-lactone [extracellular space] <-> D-glucono-1,5-lactone [cytosol]

66. Galactitol plasma membrane transport
   galactitol [extracellular space] <-> galactitol [cytosol]

67. FMN plasma membrane transport
   FMN [extracellular space] <-> FMN [cytosol]

68. Riboflavin plasma membrane transport
   riboflavin [extracellular space] <-> riboflavin [cytosol]

69. L-Dopa plasma membrane transport
   L-dopa [extracellular space] <-> L-dopa [cytosol]

70. Dopaquinone plasma membrane transport
   L-dopaquinone [extracellular space] <-> L-dopaquinone [cytosol]

71. D-Galacturonate plasma membrane transport
   D-galacturonate [extracellular space] <-> D-galacturonate [cytosol]

72. Hydrogen peroxide plasma membrane transport
   hydrogen peroxide [extracellular space] <-> hydrogen peroxide [cytosol]

73. 1,3-beta-D-Glucan plasma membrane transport
   1,3-beta-D-glucan [extracellular space] <-> 1,3-beta-D-glucan [cytosol]

74. Chitobiose plasma membrane transport
   chitobiose [extracellular space] -> chitobiose [cytosol]

75. Chitosan plasma membrane transport
   chitosan [extracellular space] -> chitosan [cytosol]

76. Chitin plasma membrane transport
   chitin [extracellular space] <-> chitin [cytosol]

77. Cellobiose plasma membrane transport
   cellobiose [extracellular space] <-> cellobiose [cytosol]

78. Glycogen plasma membrane transport
   glycogen [extracellular space] -> glycogen [cytosol]

79. Starch plasma membrane transport
   starch [extracellular space] -> starch [cytosol]

80. Mannan plasma membrane transport
   mannans [extracellular space] -> mannans [cytosol]

81. Xylan plasma membrane transport
   xylans [extracellular space] -> xylans [cytosol]